SRR9219980.asm1 (Gibbons-Lab/2021_microbiome_course_data): Transport (part 1 of 2)
Organism: an organism or community that the file does not name
209 reactions and 228 genes.
The model file names no subsystems; reactions are grouped by the subsystem or pathway that their identifiers have in BiGG, VMH, KEGG or MetaCyc, so a group may be only a fragment of its pathway.

reaction | equation | compartment | EC | gene rule | PMID
2  hydroxymethyl phenol transport inout via proton symport | 2 Hydroxymethyl phenol [extracellular space] + H+ [extracellular space] <=> 2 Hydroxymethyl phenol [cytosol] + H+ [cytosol] | several | - | - | -
2 Phosphoglycolate transport inout via proton symport | 2-Phosphoglycolate [extracellular space] + H+ [extracellular space] <=> 2-Phosphoglycolate [cytosol] + H+ [cytosol] | several | - | - | -
3  AMP transport inout via proton symport | 3 AMP [extracellular space] + H+ [extracellular space] => 3 AMP [cytosol] + H+ [cytosol] | several | - | - | -
3  CMP transport in via proton symport | 3 CMP [extracellular space] + H+ [extracellular space] => 3 CMP [cytosol] + H+ [cytosol] | several | - | - | -
3 methylbutanoic acid transport H symport | 3 methylbutanoic acid [cytosol] + H+ [cytosol] <=> 3 methylbutanoic acid [extracellular space] + H+ [extracellular space] | several | - | - | -
3  UMP transport in via proton symport | 3 UMP [extracellular space] + H+ [extracellular space] => 3 UMP [cytosol] + H+ [cytosol] | several | - | - | -
MNXR68734 | 4-Hydroxy-benzyl alcohol [extracellular space] <=> 4-Hydroxy-benzyl alcohol [cytosol] | several | - | - | -
Trans-4-Hydroxy-L-proline transport (transport mechanism unknown - evidence from biolog data) | Trans 4 Hydroxy L proline [extracellular space] <=> Trans 4 Hydroxy L proline [cytosol] | several | - | - | -
N-Acetyl-D-glucosamine transport via PEP:Pyr PTS | N-Acetyl-D-glucosamine [extracellular space] + Phosphoenolpyruvate [cytosol] => N-Acetyl-D-glucosamine 6-phosphate [cytosol] + Pyruvate [cytosol] | several | - | k141_184_41 or (k141_154_14 and k141_93_56) or (k141_154_14 and k141_215_94 and k141_93_56) or (k141_148_20 and k141_154_14 and k141_176_20 and k141_215_94 and k141_93_56) | -
Galactose transport via PTS | D-Galactose [extracellular space] + Phosphoenolpyruvate [cytosol] <=> D-Galactose 6-phosphate [cytosol] + Pyruvate [cytosol] | several | - | k141_154_14 and k141_225_52 and k141_36_8 and k141_93_56 | -
Lactose transport via PEP:Pyr PTS | Lactose [extracellular space] + Phosphoenolpyruvate [cytosol] <=> Lactose-6-phosphate [cytosol] + Pyruvate [cytosol] | several | - | k141_225_52 and k141_36_8 | -
Dipeptide transport via ABC system ala-gln | Ala-Gln [extracellular space] + ATP [cytosol] + H2O [cytosol] => ADP [cytosol] + Ala-Gln [cytosol] + H+ [cytosol] + Phosphate [cytosol] | several | - | k141_258_79 | -
Dipeptide transport via ABC system ala-gly | L-alanylglycine [extracellular space] + ATP [cytosol] + H2O [cytosol] => ADP [cytosol] + L-alanylglycine [cytosol] + H+ [cytosol] + Phosphate [cytosol] | several | - | k141_258_79 | -
Dipeptide transport via ABC system ala-his | Ala-His [extracellular space] + ATP [cytosol] + H2O [cytosol] => ADP [cytosol] + Ala-His [cytosol] + H+ [cytosol] + Phosphate [cytosol] | several | - | k141_258_79 | -
Dipeptide transport via ABC system ala-leu | Ala-Leu [extracellular space] + ATP [cytosol] + H2O [cytosol] => ADP [cytosol] + Ala-Leu [cytosol] + H+ [cytosol] + Phosphate [cytosol] | several | - | k141_258_79 | -
Dipeptide transport via ABC system ala-thr | Ala-L-Thr-L [extracellular space] + ATP [cytosol] + H2O [cytosol] => ADP [cytosol] + Ala-L-Thr-L [cytosol] + H+ [cytosol] + Phosphate [cytosol] | several | - | k141_258_79 | -
L-alanine transport via ABC system | L-Alanine [extracellular space] + ATP [cytosol] + H2O [cytosol] => ADP [cytosol] + L-Alanine [cytosol] + H+ [cytosol] + Phosphate [cytosol] | several | - | k141_162_37 or k141_162_38 or k141_175_117 or k141_175_118 or (k141_241_10 and k141_241_11 and k141_241_7 and k141_241_8 and k141_241_9) | -
Arbutin transport via PEPPyr PTS | Arbutin [extracellular space] + Phosphoenolpyruvate [cytosol] => Arbutin 6-phosphate [cytosol] + Pyruvate [cytosol] | several | - | (k141_154_14 and k141_93_56) or (k141_209_52 and k141_93_56) or (k141_154_14 and k141_204_39 and k141_93_56) | -
L-arabinose transport via ABC system | L-Arabinose [extracellular space] + ATP [cytosol] + H2O [cytosol] => ADP [cytosol] + L-Arabinose [cytosol] + H+ [cytosol] + Phosphate [cytosol] | several | 3.6.3.17 | k141_240_26 and k141_240_27 and k141_240_28 | -
L-arabinose transport via proton symport | L-Arabinose [extracellular space] + H+ [extracellular space] => L-Arabinose [cytosol] + H+ [cytosol] | several | - | k141_163_28 or k141_207_4 or k141_226_24 | -
Arginineornithine antiporter | L-Arginine [extracellular space] + L Ornithine [cytosol] <=> L-Arginine [cytosol] + L Ornithine [extracellular space] | several | - | k141_84_4 | -
L-ascorbate transport via PEP:Pyr PTS | L-Ascorbate [extracellular space] + Phosphoenolpyruvate [cytosol] => L-ascorbate-6-phosphate [cytosol] + Pyruvate [cytosol] | several | - | k141_154_14 and k141_54_54 and k141_93_56 | -
L asparagine reversible transport via proton symport | L-Asparagine [extracellular space] + H+ [extracellular space] => L-Asparagine [cytosol] + H+ [cytosol] | several | - | k141_105_38 or k141_85_21 | -
Arsenite transport via diffusion (extracellular to cytoplasm) | Arsenite [cytosol] <=> Arsenite [extracellular space] | several | - | - | -
L-aspartate transport via ABC system | L-Aspartate [extracellular space] + ATP [cytosol] + H2O [cytosol] => ADP [cytosol] + L-Aspartate [cytosol] + H+ [cytosol] + Phosphate [cytosol] | several | 3.6.3.21 | k141_162_37 or k141_162_38 or k141_175_117 or k141_175_118 or (k141_175_117 and k141_175_118) or (k141_33_31 and k141_99_52 and k141_99_54) | -
L aspartate reversible transport via proton symport | L-Aspartate [extracellular space] + H+ [extracellular space] => L-Aspartate [cytosol] + H+ [cytosol] | several | - | k141_105_38 or k141_156_20 or k141_85_21 | -
Beta Alanine transport in via proton symport | Beta-Alanine [extracellular space] + H+ [extracellular space] => Beta-Alanine [cytosol] + H+ [cytosol] | several | - | k141_105_38 or k141_85_21 | -
Biotin ABC transporter | ATP [cytosol] + Biotin [extracellular space] + H2O [cytosol] => ADP [cytosol] + Biotin [cytosol] + H+ [cytosol] + Phosphate [cytosol] | several | - | k141_4_39 and k141_93_69 and k141_93_70 and k141_93_71 | -
Calcium efflux  via ABC system | ATP [cytosol] + Calcium [cytosol] + H2O [cytosol] => ADP [cytosol] + Calcium [extracellular space] + H+ [cytosol] + Phosphate [cytosol] | several | 3.6.3.8 | k141_162_18 or k141_203_12 or k141_55_2 | -
Calcium transport inout via proton antiporter | Calcium [cytosol] + H+ [extracellular space] => Calcium [extracellular space] + H+ [cytosol] | several | - | k141_4_55 | -
Cadmium transport out via ABC system | ATP [cytosol] + Cadmium [cytosol] + H2O [cytosol] => ADP [cytosol] + Cadmium [extracellular space] + H+ [cytosol] + Phosphate [cytosol] | several | 3.6.3.3, 3.6.3.46 | k141_89_2 or k141_91_11 | -
Cellobiose transport via ATP transporter | ATP [cytosol] + Cellobiose [extracellular space] + H2O [cytosol] => ADP [cytosol] + Cellobiose [cytosol] + H+ [cytosol] + Phosphate [cytosol] | several | - | k141_209_15 | -
Choline sulfate transport in via ABC system | ATP [cytosol] + Choline sulfate [extracellular space] + H2O [cytosol] => ADP [cytosol] + Choline sulfate [cytosol] + H+ [cytosol] + Phosphate [cytosol] | several | - | k141_18_3 and k141_18_4 | -
L-carnitine transport via ABC system | ATP [cytosol] + L-Carnitine [extracellular space] + H2O [cytosol] => ADP [cytosol] + L-Carnitine [cytosol] + H+ [cytosol] + Phosphate [cytosol] | several | - | (k141_103_38 and k141_18_3) or (k141_18_3 and k141_18_4) | -
L-cysteine transport via ABC system | ATP [cytosol] + L-Cysteine [extracellular space] + H2O [cytosol] => ADP [cytosol] + L-Cysteine [cytosol] + H+ [cytosol] + Phosphate [cytosol] | several | 3.6.3.21 | k141_162_37 or k141_162_38 or k141_175_117 or k141_175_118 or (k141_239_3 and k141_239_5 and k141_33_33) | -
Major Facilitator(MFS) TCDB:2.A.1.14.6 | Chloride [extracellular space] <=> Chloride [cytosol] | several | - | k141_67_8 | -
D-alanine transport via proton symport | D-Alanine [extracellular space] + H+ [extracellular space] => D-Alanine [cytosol] + H+ [cytosol] | several | - | k141_13_16 | -
Dextrin transport in via proton symport | Dextrin [extracellular space] + H+ [extracellular space] => Dextrin [cytosol] + H+ [cytosol] | several | - | - | -
Dihydroxyacetone transport via facilitated diffusion | Dihydroxyacetone [extracellular space] <=> Dihydroxyacetone [cytosol] | several | - | k141_105_24 | -
Dipeptide transport via ABC system  ala asp | Ala L asp L [extracellular space] + ATP [cytosol] + H2O [cytosol] => ADP [cytosol] + Ala L asp L [cytosol] + H+ [cytosol] + Phosphate [cytosol] | several | - | k141_258_79 or (k141_209_94 and k141_209_95 and k141_209_96 and k141_209_98) | -
Dipeptide transport via ABC system  gly glu | ATP [cytosol] + Gly glu L [extracellular space] + H2O [cytosol] => ADP [cytosol] + Gly glu L [cytosol] + H+ [cytosol] + Phosphate [cytosol] | several | - | k141_258_79 or (k141_209_94 and k141_209_95 and k141_209_96 and k141_209_98) | -
Dipeptide transport via ABC system  met ala | ATP [cytosol] + H2O [cytosol] + Met L ala L C8H16N2O3S [extracellular space] => ADP [cytosol] + H+ [cytosol] + Met L ala L C8H16N2O3S [cytosol] + Phosphate [cytosol] | several | - | k141_258_79 or (k141_209_94 and k141_209_95 and k141_209_96 and k141_209_98) | -
Dipeptide transport via ABC system  gly asp | ATP [cytosol] + Gly asp L [extracellular space] + H2O [cytosol] => ADP [cytosol] + Gly asp L [cytosol] + H+ [cytosol] + Phosphate [cytosol] | several | - | k141_258_79 or (k141_209_94 and k141_209_95 and k141_209_96 and k141_209_98) | -
Dipeptide transport via ABC system  gly pro L | ATP [cytosol] + Gly pro L C7H12N2O3 [extracellular space] + H2O [cytosol] => ADP [cytosol] + Gly pro L C7H12N2O3 [cytosol] + H+ [cytosol] + Phosphate [cytosol] | several | - | k141_258_79 or (k141_209_94 and k141_209_95 and k141_209_96 and k141_209_98) | -
Dipeptide transport via ABC system  cgly | ATP [cytosol] + Cys Gly [extracellular space] + H2O [cytosol] => ADP [cytosol] + Cys Gly [cytosol] + H+ [cytosol] + Phosphate [cytosol] | several | - | k141_258_79 or (k141_209_94 and k141_209_95 and k141_209_96 and k141_209_98) | -
Dipeptide transport via ABC system  ala glu | Ala L glu L [extracellular space] + ATP [cytosol] + H2O [cytosol] => ADP [cytosol] + Ala L glu L [cytosol] + H+ [cytosol] + Phosphate [cytosol] | several | - | k141_258_79 or (k141_209_94 and k141_209_95 and k141_209_96 and k141_209_98) | -
Dipeptide transport via ABC system  gly asn | ATP [cytosol] + Gly asn L [extracellular space] + H2O [cytosol] => ADP [cytosol] + Gly asn L [cytosol] + H+ [cytosol] + Phosphate [cytosol] | several | - | k141_258_79 or (k141_209_94 and k141_209_95 and k141_209_96 and k141_209_98) | -
5-Deoxy-D-ribose transport by diffusion | 5'-deoxyribose [cytosol] => 5'-deoxyribose [extracellular space] | several | - | - | -
D-serine transport via proton symport | H+ [extracellular space] + D-Serine [extracellular space] => H+ [cytosol] + D-Serine [cytosol] | several | - | k141_13_16 | -
1-deoxy-d-xyluose transport | 1-deoxy-D-xylulose [extracellular space] <=> 1-deoxy-D-xylulose [periplasm] | several | - | - | -
Iron (II) transport via ABC system | ATP [cytosol] + Fe2+ [extracellular space] + H2O [cytosol] => ADP [cytosol] + Fe2+ [cytosol] + H+ [cytosol] + Phosphate [cytosol] | several | - | k141_207_9 or k141_212_34 or k141_33_58 or k141_99_27 or (k141_207_7 and k141_207_9) or (k141_33_57 and k141_33_58) or (k141_33_58 and k141_99_25) or (k141_207_7 and k141_207_8 and k141_207_9) | -
Iron transport from ferric-dicitrate via ABC system | ATP [cytosol] + Fe(III)dicitrate [extracellular space] + H2O [cytosol] => ADP [cytosol] + 2 Citrate [cytosol] + Iron (Fe3+) [cytosol] + H+ [cytosol] + Phosphate [cytosol] | several | - | k141_207_7 and k141_207_8 | -
Iron (III) transport via ABC system | ATP [cytosol] + Iron (Fe3+) [extracellular space] + H2O [cytosol] => ADP [cytosol] + Iron (Fe3+) [cytosol] + H+ [cytosol] + Phosphate [cytosol] | several | 3.6.3.30 | k141_207_9 or k141_212_33 or k141_212_34 or k141_249_38 or k141_54_30 or k141_99_33 or (k141_212_33 and k141_212_34) or (k141_212_34 and k141_249_38) or (k141_212_34 and k141_54_30) | -
Iron  III  dicitrate transport via ABC system | ATP [cytosol] + 2 Citrate [extracellular space] + Iron (Fe3+) [extracellular space] + H2O [cytosol] => ADP [cytosol] + 2 Citrate [cytosol] + Iron (Fe3+) [cytosol] + H+ [cytosol] + Phosphate [cytosol] | several | - | k141_212_33 or k141_54_30 or (k141_207_7 and k141_207_8) or (k141_212_33 and k141_212_34) | -
Formate transport in via proton symport | Formate [extracellular space] + H+ [extracellular space] => Formate [cytosol] + H+ [cytosol] | several | - | k141_71_12 | -
D-fructose transport via PEP:Pyr PTS | D-Fructose [extracellular space] + Phosphoenolpyruvate [cytosol] => D-Fructose 1-phosphate [cytosol] + Pyruvate [cytosol] | several | - | k141_209_111 or k141_4_109 or (k141_214_28 and k141_214_29) or (k141_214_28 and k141_4_109) or (k141_54_53 and k141_54_54) or (k141_137_26 and k141_154_14 and k141_93_56) or (k141_137_27 and k141_154_14 and k141_93_56) or (k141_137_28 and k141_154_14 and k141_93_56) or (k141_154_14 and k141_4_109 and k141_93_56) or (k141_209_112 and k141_215_80 and k141_69_13) or (k141_108_5 and k141_108_6 and k141_108_7 and k141_108_8) or (k141_108_7 and k141_108_8 and k141_137_26 and k141_215_79) or (k141_108_7 and k141_137_26 and k141_155_1 and k141_209_114) or (k141_154_14 and k141_209_111 and k141_209_113 and k141_209_114 and k141_4_113 and k141_93_56) | -
D-fructose transport in via proton symport (periplasm) | D-Fructose [periplasm] + H+ [periplasm] => D-Fructose [cytosol] + H+ [cytosol] | several | - | k141_163_28 | -
Fumarate reversible transport via symport | Fumarate [extracellular space] + H+ [extracellular space] => Fumarate [cytosol] + H+ [cytosol] | several | - | k141_40_17 | -
Galactarate transport in via proton symport | D Galactarate [extracellular space] + H+ [extracellular space] => D Galactarate [cytosol] + H+ [cytosol] | several | - | k141_105_39 | -
Galactomannan transport via ABC system | ATP [cytosol] + Galactomannan(n=4 repeat units mannose, alpha-1,4 man) [extracellular space] + H2O [cytosol] => ADP [cytosol] + Galactomannan(n=4 repeat units mannose, alpha-1,4 man) [cytosol] + H+ [cytosol] + Phosphate [cytosol] | several | - | k141_209_94 and k141_209_95 and k141_209_96 and k141_209_97 and k141_209_98 | -
Galactomannan transport via ABC system | ATP [cytosol] + Galactomannan(n=6 repeat units mannose, alpha-1,4 man) [extracellular space] + H2O [cytosol] => ADP [cytosol] + Galactomannan(n=6 repeat units mannose, alpha-1,4 man) [cytosol] + H+ [cytosol] + Phosphate [cytosol] | several | - | k141_209_94 and k141_209_95 and k141_209_96 and k141_209_97 and k141_209_98 | -
Galactitol transport via PEP:Pyr PTS | Galactitol [extracellular space] + Phosphoenolpyruvate [cytosol] => Galactitol 1-phosphate [cytosol] + Pyruvate [cytosol] | several | - | (k141_154_14 and k141_93_56) or (k141_226_83 and k141_226_85 and k141_33_20) or (k141_226_83 and k141_33_20 and k141_33_21) or (k141_33_19 and k141_33_20 and k141_33_21) or (k141_154_14 and k141_226_83 and k141_33_20 and k141_33_21 and k141_93_56) | -
D-galacturonate transport via proton symport, reversible | D-Galacturonate [extracellular space] + H+ [extracellular space] => D-Galacturonate [cytosol] + H+ [cytosol] | several | - | k141_105_39 | -
D-galactose transport via ABC system | ATP [cytosol] + D-Galactose [extracellular space] + H2O [cytosol] => ADP [cytosol] + D-Galactose [cytosol] + H+ [cytosol] + Phosphate [cytosol] | several | 3.6.3.17 | k141_106_15 or (k141_158_44 and k141_158_45 and k141_172_176) | -
D galactose transport in via proton symport | D-Galactose [extracellular space] + H+ [extracellular space] => D-Galactose [cytosol] + H+ [cytosol] | several | - | k141_163_28 or k141_177_101 | -
D-glucosamine transport via PEP:Pyr PTS | D-Glucosamine [extracellular space] + Phosphoenolpyruvate [cytosol] => D-Glucosamine 6-phosphate [cytosol] + Pyruvate [cytosol] | several | - | k141_184_41 or k141_209_31 or (k141_154_14 and k141_93_56) or (k141_154_14 and k141_176_20 and k141_93_56) | -
Glucomannan transport via ABC system | ATP [cytosol] + Glucomannan (n=4 repeat units, glc beta-1,4 man) [extracellular space] + H2O [cytosol] => ADP [cytosol] + Glucomannan (n=4 repeat units, glc beta-1,4 man) [cytosol] + H+ [cytosol] + Phosphate [cytosol] | several | - | k141_209_94 and k141_209_95 and k141_209_96 and k141_209_97 and k141_209_98 | -
Glucomannan transport via ABC system | ATP [cytosol] + Glucomannan (n=6 repeat units, glc beta-1,4 man) [extracellular space] + H2O [cytosol] => ADP [cytosol] + Glucomannan (n=6 repeat units, glc beta-1,4 man) [cytosol] + H+ [cytosol] + Phosphate [cytosol] | several | - | k141_209_94 and k141_209_95 and k141_209_96 and k141_209_97 and k141_209_98 | -
D gluconate transport via proton symport | D Gluconate [extracellular space] + H+ [extracellular space] => D Gluconate [cytosol] + H+ [cytosol] | several | - | k141_37_12 | -
D-gluconate transport via proton symport, reversible | D-Gluconate [extracellular space] + H+ [extracellular space] => D-Gluconate [cytosol] + H+ [cytosol] | several | - | k141_37_12 | -
D-glucuronate transport via proton symport, reversible | D-Glucuronate [extracellular space] + H+ [extracellular space] => D-Glucuronate [cytosol] + H+ [cytosol] | several | - | k141_105_39 | -
D-glucose transport via ABC system | ATP [cytosol] + D-Glucose [extracellular space] + H2O [cytosol] => ADP [cytosol] + D-Glucose [cytosol] + H+ [cytosol] + Phosphate [cytosol] | several | 3.6.3.17 | (k141_104_31 and k141_158_44 and k141_51_21) or (k141_104_31 and k141_226_24 and k141_226_25) or (k141_158_44 and k141_158_45 and k141_172_176) or (k141_1_4 and k141_51_21 and k141_51_22) | -
D-glucose transport via PEP:Pyr PTS | D-Glucose [extracellular space] + Phosphoenolpyruvate [cytosol] => D-Glucose 6-phosphate [cytosol] + Pyruvate [cytosol] | several | - | k141_184_41 or k141_204_39 or (k141_209_51 and k141_215_93) or (k141_137_26 and k141_154_14 and k141_93_56) or (k141_137_27 and k141_154_14 and k141_93_56) or (k141_137_28 and k141_154_14 and k141_93_56) or (k141_154_14 and k141_176_20 and k141_93_56) | -
L-glutamine transport via ABC system | ATP [cytosol] + L-Glutamine [extracellular space] + H2O [cytosol] => ADP [cytosol] + L-Glutamine [cytosol] + H+ [cytosol] + Phosphate [cytosol] | several | 3.6.3.21 | k141_148_33 or k141_162_37 or k141_162_38 or k141_175_117 or k141_175_118 or k141_86_152 or (k141_175_118 and k141_239_5) or (k141_109_6 and k141_162_37 and k141_175_118) or (k141_175_117 and k141_175_118 and k141_99_53 and k141_99_54) or (k141_33_31 and k141_33_32 and k141_33_33 and k141_33_34) | -
Glucan transport via ATP transporter | ATP [cytosol] + Beta-1,3/1,4-glucan (Barley, n=6, Glc beta1->3,4 Glc) [extracellular space] + H2O [cytosol] => ADP [cytosol] + Beta-1,3/1,4-glucan (Barley, n=6, Glc beta1->3,4 Glc) [cytosol] + H+ [cytosol] + Phosphate [cytosol] | several | - | - | -
Glucan transport via ATP transporter | ATP [cytosol] + Beta-1,3/1,4-glucan (Barley, n=4, Glc beta1->3,4 Glc) [extracellular space] + H2O [cytosol] => ADP [cytosol] + Beta-1,3/1,4-glucan (Barley, n=4, Glc beta1->3,4 Glc) [cytosol] + H+ [cytosol] + Phosphate [cytosol] | several | - | - | -
L-glutamate transport via ABC system | ATP [cytosol] + L-Glutamate [extracellular space] + H2O [cytosol] => ADP [cytosol] + L-Glutamate [cytosol] + H+ [cytosol] + Phosphate [cytosol] | several | 3.6.3.21 | k141_162_37 or k141_162_38 or k141_175_117 or k141_175_118 or (k141_175_117 and k141_175_118) or (k141_33_31 and k141_99_52 and k141_99_54) | -
L glutamate transport via proton symport  reversible | L-Glutamate [extracellular space] + H+ [extracellular space] => L-Glutamate [cytosol] + H+ [cytosol] | several | - | k141_156_20 or k141_40_17 or k141_85_21 | -
Na+/glutamate symport | L-Glutamate [extracellular space] + Sodium [extracellular space] => L-Glutamate [cytosol] + Sodium [cytosol] | several | - | k141_156_20 or k141_185_6 or k141_40_17 | -
Glycine betaine transport via ABC system | ATP [cytosol] + Glycine betaine [extracellular space] + H2O [cytosol] => ADP [cytosol] + Glycine betaine [cytosol] + H+ [cytosol] + Phosphate [cytosol] | several | - | k141_18_3 or (k141_103_38 and k141_18_3) or (k141_18_3 and k141_18_4) or (k141_228_58 and k141_54_30) | -
Sn-Glycerol 3-phosphate transport via ABC system | ATP [cytosol] + Glycerol 3-phosphate [extracellular space] + H2O [cytosol] => ADP [cytosol] + Glycerol 3-phosphate [cytosol] + H+ [cytosol] + Phosphate [cytosol] | several | 3.6.3.20 | (k141_226_24 and k141_226_25) or (k141_104_31 and k141_1_3 and k141_226_25) | -
Gly-Cys ABC transporters | ATP [cytosol] + Gly-Cys [extracellular space] + H2O [cytosol] => ADP [cytosol] + Gly-Cys [cytosol] + Phosphate [cytosol] | several | - | k141_258_79 | -
Dipeptide transport via ABC system gly-gln | ATP [cytosol] + Gly-Gln [extracellular space] + H2O [cytosol] => ADP [cytosol] + Gly-Gln [cytosol] + H+ [cytosol] + Phosphate [cytosol] | several | - | k141_258_79 | -
Tripeptide transport | ATP [cytosol] + Glycine-glycine-glutamine tripeptide [extracellular space] + H2O [cytosol] => ADP [cytosol] + Glycine-glycine-glutamine tripeptide [cytosol] + H+ [cytosol] + Phosphate [cytosol] | several | - | k141_258_79 | -
Gly-Leu ABC transporters | ATP [cytosol] + Gly-Leu [extracellular space] + H2O [cytosol] => ADP [cytosol] + Gly-Leu [cytosol] + Phosphate [cytosol] | several | - | k141_258_79 | -
Dipeptide transport via ABC system gly-met | ATP [cytosol] + Gly-Met [extracellular space] + H2O [cytosol] => ADP [cytosol] + Gly-Met [cytosol] + H+ [cytosol] + Phosphate [cytosol] | several | - | k141_258_79 | -
Gly-Phe ABC transporters | ATP [cytosol] + Gly-Phe [extracellular space] + H2O [cytosol] => ADP [cytosol] + Gly-Phe [cytosol] + Phosphate [cytosol] | several | - | k141_258_79 | -
Gly-Try ABC transporters | ATP [cytosol] + Gly-Tyr [extracellular space] + H2O [cytosol] => ADP [cytosol] + Gly-Tyr [cytosol] + Phosphate [cytosol] | several | - | k141_258_79 | -
Glycine transport via ABC system | ATP [cytosol] + Glycine [periplasm] + H2O [cytosol] => ADP [cytosol] + Glycine [cytosol] + H+ [cytosol] + Phosphate [cytosol] | several | - | (k141_175_117 and k141_99_52 and k141_99_54) or (k141_151_5 and k141_241_10 and k141_54_35 and k141_54_36) | -
Glutathione transport | ATP [cytosol] + Reduced glutathione [extracellular space] + H2O [cytosol] => ADP [cytosol] + Reduced glutathione [cytosol] + H+ [cytosol] + Phosphate [cytosol] | several | - | k141_13_8 or k141_209_96 or (k141_175_118 and k141_239_5) or (k141_239_5 and k141_33_33) | -
H2s transport (diffusion) | Hydrogen sulfide [cytosol] <=> Hydrogen sulfide [extracellular space] | several | - | none (spontaneous) | -
Bicarbonate transport via ABC | ATP [cytosol] + H2O [cytosol] + Bicarbonate [extracellular space] => ADP [cytosol] + H+ [cytosol] + Bicarbonate [cytosol] + Phosphate [cytosol] | several | - | k141_4_14 | -
Heme transport via ABC system | ATP [cytosol] + H2O [cytosol] + Protoheme [extracellular space] => ADP [cytosol] + H+ [cytosol] + Protoheme [cytosol] + Phosphate [cytosol] | several | 3.6.3.41 | k141_207_7 | -
Hexanesulfonate transport via ABC system | ATP [cytosol] + H2O [cytosol] + Hexanesulfonate [extracellular space] => ADP [cytosol] + H+ [cytosol] + Hexanesulfonate [cytosol] + Phosphate [cytosol] | several | - | k141_228_58 and k141_228_59 | -
L-histidine transport via ABC system | ATP [cytosol] + H2O [cytosol] + L-Histidine [extracellular space] => ADP [cytosol] + H+ [cytosol] + L-Histidine [cytosol] + Phosphate [cytosol] | several | 3.6.3.21 | k141_162_37 or k141_162_38 or k141_175_117 or k141_175_118 or k141_239_5 | -
L histidine reversible transport via proton symport | H+ [extracellular space] + L-Histidine [extracellular space] => H+ [cytosol] + L-Histidine [cytosol] | several | - | k141_85_21 | -
Hydroxymethl pyrimidine phosphate ABC transport | 4-Amino-5-hydroxymethyl-2-methylpyrimidine [extracellular space] + ATP [cytosol] + H2O [cytosol] => 4-Amino-5-hydroxymethyl-2-methylpyrimidine [cytosol] + ADP [cytosol] + H+ [cytosol] + Phosphate [cytosol] | several | - | k141_86_156 or k141_93_69 or (k141_86_156 and k141_93_69) | -
Hydroquinone transport inout via proton symport | H+ [extracellular space] + Hydroquinone [extracellular space] <=> H+ [cytosol] + Hydroquinone [cytosol] | several | - | - | -
L-isoleucine transport via ABC system | ATP [cytosol] + H2O [cytosol] + L-Isoleucine [extracellular space] => ADP [cytosol] + H+ [cytosol] + L-Isoleucine [cytosol] + Phosphate [cytosol] | several | - | k141_162_37 or k141_162_38 or k141_175_117 or k141_175_118 or (k141_241_10 and k141_241_11 and k141_241_7 and k141_241_8 and k141_241_9) | -
L isoleucine reversible transport via proton symport | H+ [extracellular space] + L-Isoleucine [extracellular space] => H+ [cytosol] + L-Isoleucine [cytosol] | several | - | k141_122_15 or k141_85_21 | -
Inositol transport in via ABC transport | ATP [cytosol] + H2O [cytosol] + Myo-Inositol [extracellular space] => ADP [cytosol] + H+ [cytosol] + Myo-Inositol [cytosol] + Phosphate [cytosol] | several | - | k141_104_31 and k141_172_177 and k141_93_30 | -
Inositol transport in via proton symport | H+ [extracellular space] + Myo-Inositol [extracellular space] => H+ [cytosol] + Myo-Inositol [cytosol] | several | - | k141_163_28 | -
LACLt2 | L-Lactate [extracellular space] <=> L-Lactate [cytosol] | several | - | k141_51_13 | -
Lactose transport via ABC system (import) | ATP [cytosol] + H2O [cytosol] + Lactose [extracellular space] => ADP [cytosol] + H+ [cytosol] + Lactose [cytosol] + Phosphate [cytosol] | several | - | (k141_226_24 and k141_51_20) or (k141_1_4 and k141_51_21 and k141_51_22) | -
Cysteate transport via ABC system | L-Cysteate [extracellular space] + ATP [cytosol] + H2O [cytosol] => L-Cysteate [cytosol] + ADP [cytosol] + H+ [cytosol] + Phosphate [cytosol] | several | - | k141_228_58 and k141_228_59 | -
L-leucine transport via ABC system | ATP [cytosol] + H2O [cytosol] + L-Leucine [extracellular space] => ADP [cytosol] + H+ [cytosol] + L-Leucine [cytosol] + Phosphate [cytosol] | several | - | k141_162_37 or k141_162_38 or k141_175_117 or k141_175_118 or (k141_241_10 and k141_241_11 and k141_241_7 and k141_241_8 and k141_241_9) | -
L-leucine transport in via sodium symport | L-Leucine [periplasm] + Sodium [periplasm] <=> L-Leucine [cytosol] + Sodium [cytosol] | several | - | k141_122_15 | -
L leucine reversible transport via proton symport | H+ [extracellular space] + L-Leucine [extracellular space] => H+ [cytosol] + L-Leucine [cytosol] | several | - | k141_122_15 or k141_189_34 or k141_85_21 | -